Galactose metabolism in an organism or community that the file does not name
Subsystem of Aliivibrio_sp_A37_bc81_testmultiplegenomes (TheMEMOLab/SalmonMicrobialGenomeAtlas_SMGA), a genome-scale metabolic model of an organism or community that the file does not name. It holds 7 reactions and 13 genes.
The model file names no subsystems; reactions are grouped by the subsystem or pathway that their identifiers have in BiGG, VMH, KEGG or MetaCyc, so a group may be only a fragment of its pathway.

- UDPglucose ⇌ UDPgalactose in the cytosol. UDP glucose 4 epimerase (EC 5.1.3.2), encoded by Aliivibrio_sp._A37_bc81__testmultiplegenomes.RAST.CDS.2250 or Aliivibrio_sp._A37_bc81__testmultiplegenomes.RAST.CDS.3323 or Aliivibrio_sp._A37_bc81__testmultiplegenomes.RAST.CDS.2245 or Aliivibrio_sp._A37_bc81__testmultiplegenomes.RAST.CDS.807.
- UDPglucose + Alpha-D-Galactose 1-phosphate ⇌ D-Glucose 1-phosphate + UDPgalactose in the cytosol. UDP glucose alpha D galactose 1 phosphate uridylyltransferase (EC 2.7.7.12), encoded by Aliivibrio_sp._A37_bc81__testmultiplegenomes.RAST.CDS.3322.
- ATP + D-Galactose → H+ + ADP + Alpha-D-Galactose 1-phosphate in the cytosol. ATP D galactose 1 phosphotransferase (EC 2.7.1.6), encoded by Aliivibrio_sp._A37_bc81__testmultiplegenomes.RAST.CDS.3321.
- UTP + Alpha-D-Galactose 1-phosphate → Diphosphate + UDPgalactose in the cytosol. UTP alpha D galactose 1 phosphate uridylyltransferase (EC 2.7.7.10), encoded by Aliivibrio_sp._A37_bc81__testmultiplegenomes.RAST.CDS.3322.
- ATP + D-Tagatose 6-phosphate ⇌ H+ + ADP + D-Tagatose 1,6-biphosphate in the cytosol. ATP D tagatose 6 phosphate 1 phosphotransferase (EC 2.7.1.11, 2.7.1.144, 2.7.1.56), encoded by Aliivibrio_sp._A37_bc81__testmultiplegenomes.RAST.CDS.1824.
- H2O + N Acetyl D galactosamine 6 phosphate C8H16NO9P ⇌ Acetate + D Galactosamine 6 phosphate C6H14NO8P in the cytosol. N acetyl D galactosamine 6 phosphate amidohydrolase (EC 3.5.1.25), encoded by Aliivibrio_sp._A37_bc81__testmultiplegenomes.RAST.CDS.190 or Aliivibrio_sp._A37_bc81__testmultiplegenomes.RAST.CDS.29.
- nprsphis + Galactitol ⇌ Galactitol 1-phosphate + phis in the cytosol. Protein Npai phosphohistidine sugar Npai phosphotransferase (EC 2.7.1.69), encoded by (Aliivibrio_sp._A37_bc81__testmultiplegenomes.RAST.CDS.3282 or Aliivibrio_sp._A37_bc81__testmultiplegenomes.RAST.CDS.3906) or (Aliivibrio_sp._A37_bc81__testmultiplegenomes.RAST.CDS.3909 or Aliivibrio_sp._A37_bc81__testmultiplegenomes.RAST.CDS.3399).

Genes: Aliivibrio_sp._A37_bc81__testmultiplegenomes.RAST.CDS.2250, Aliivibrio_sp._A37_bc81__testmultiplegenomes.RAST.CDS.3323, Aliivibrio_sp._A37_bc81__testmultiplegenomes.RAST.CDS.2245, Aliivibrio_sp._A37_bc81__testmultiplegenomes.RAST.CDS.807, Aliivibrio_sp._A37_bc81__testmultiplegenomes.RAST.CDS.3322, Aliivibrio_sp._A37_bc81__testmultiplegenomes.RAST.CDS.3321, Aliivibrio_sp._A37_bc81__testmultiplegenomes.RAST.CDS.1824, Aliivibrio_sp._A37_bc81__testmultiplegenomes.RAST.CDS.190, Aliivibrio_sp._A37_bc81__testmultiplegenomes.RAST.CDS.29, Aliivibrio_sp._A37_bc81__testmultiplegenomes.RAST.CDS.3282, Aliivibrio_sp._A37_bc81__testmultiplegenomes.RAST.CDS.3906, Aliivibrio_sp._A37_bc81__testmultiplegenomes.RAST.CDS.3909, Aliivibrio_sp._A37_bc81__testmultiplegenomes.RAST.CDS.3399